A KEGG organism pathway
Organism: Campylobacter jejuni subsp. jejuni 35925B2 (Prokaryotes > Bacteria > Campylobacterota > Campylobacter)
Genes are placed on KEGG's reference pathway by orthology. The organism may not use every step.

[Reaction sequence 1]
1. Chorismate => 3-[(1-Carboxyvinyl)oxy]benzoate. Chorismate <=> 3-[(1-Carboxyvinyl)oxy]benzoate + H2O (R10666, EC 4.2.1.151). Catalysed by chorismate dehydratase: UC78_1237.
2. 3-[(1-Carboxyvinyl)oxy]benzoate => 6-Amino-6-deoxyfutalosine. S-Adenosyl-L-methionine + 3-[(1-Carboxyvinyl)oxy]benzoate + H2O <=> 6-Amino-6-deoxyfutalosine + L-Methionine + HCO3- (R10667, EC 2.5.1.120). Catalysed by aminodeoxyfutalosine synthase: mqnE_2 (UC78_1315).
3. 6-Amino-6-deoxyfutalosine => Dehypoxanthine futalosine. 6-Amino-6-deoxyfutalosine + H2O <=> Dehypoxanthine futalosine + Adenine (R10668, EC 3.2.2.30). Catalysed by adenosylhomocysteine/aminodeoxyfutalosine nucleosidase: pfs (UC78_0119).
4. Dehypoxanthine futalosine => Cyclic dehypoxanthine futalosine. Dehypoxanthine futalosine + S-Adenosyl-L-methionine <=> Cyclic dehypoxanthine futalosine + 5'-Deoxyadenosine + L-Methionine (R08588, EC 1.21.98.1). Catalysed by cyclic dehypoxanthinyl futalosine synthase: mqnE_1 (UC78_0444).
5. Cyclic dehypoxanthine futalosine => 1,4-Dihydroxy-6-naphthoate. Cyclic dehypoxanthine futalosine <=> 1,4-Dihydroxy-6-naphthoate + Glycerone (R08589, EC 4.1.99.29). Catalysed by 5,8-dihydroxy-2-naphthoate synthase: mqnD (UC78_1612).

[Further reactions]
- 4-Hydroxybenzoate + all-trans-Polyprenyl diphosphate => 4-Hydroxy-3-polyprenylbenzoate. all-trans-Polyprenyl diphosphate + 4-Hydroxybenzoate <=> 4-Hydroxy-3-polyprenylbenzoate + Diphosphate (R05000, EC 2.5.1.39). Catalysed by 4-hydroxybenzoate polyprenyltransferase: ubiA (UC78_0166).
- 2-Methoxy-6-all-trans-polyprenyl-1,4-benzoquinol => 5-Methoxy-2-methyl-3-(all-trans-polyprenyl)benzene-1,4-diol. S-Adenosyl-L-methionine + 2-Methoxy-6-all-trans-polyprenyl-1,4-benzoquinol <=> S-Adenosyl-L-homocysteine + 5-Methoxy-2-methyl-3-(all-trans-polyprenyl)benzene-1,4-diol (R09737, EC 2.1.1.201). Catalysed by demethylmenaquinone methyltransferase / 2-methoxy-6-polyprenyl-1,4-benzoquinol methylase: ubiE_1 (UC78_0313).
- Demethylmenaquinol => Menaquinol. Demethylmenaquinol + S-Adenosyl-L-methionine <=> Menaquinol + S-Adenosyl-L-homocysteine (R09736, EC 2.1.1.163). Catalysed by demethylmenaquinone methyltransferase / 2-methoxy-6-polyprenyl-1,4-benzoquinol methylase: ubiE_1.
- 4-Hydroxy-3-polyprenylbenzoate => 2-Polyprenylphenol. 2-Polyprenylphenol + CO2 <=> 4-Hydroxy-3-polyprenylbenzoate (R04985, EC 4.1.1.98). Catalysed by 4-hydroxy-3-polyprenylbenzoate decarboxylase: ubiD (UC78_0530); flavin prenyltransferase: bsdB (UC78_0731).
- 6-Amino-6-deoxyfutalosine => Futalosine. 6-Amino-6-deoxyfutalosine + H2O <=> Futalosine + Ammonia (R10695, EC 3.5.4.40). Catalysed by aminodeoxyfutalosine deaminase: UC78_0071.
- 2-Polyprenyl-6-methoxy-1,4-benzoquinone + S-Adenosyl-L-methionine <=> 2-Polyprenyl-3-methyl-6-methoxy-1,4-benzoquinone + S-Adenosyl-L-homocysteine (R08774). Catalysed by demethylmenaquinone methyltransferase / 2-methoxy-6-polyprenyl-1,4-benzoquinol methylase: ubiE_1.

The pathway described above: Ubiquinone and other terpenoid-quinone biosynthesis - Campylobacter jejuni subsp. jejuni 35925B2
KEGG pathway cjq00130
Class: Metabolism > Metabolism of cofactors and vitamins

[Modules complete in this genome]
- Menaquinone biosynthesis, modified futalosine pathway (M00931)
